# Cardiolipin Biosynthesis CL(i-13:0/a-21:0/a-21:0/18:2(9Z,11Z)) (SMP0056306, PW057224)

Organism: Homo sapiens
Category: Disease

## Description
Cardiolipin (CL) is an important component of the inner mitochondrial membrane where it constitutes about 20% of the total lipid composition. It is essential for the optimal function of numerous enzymes that are involved in mitochondrial energy metabolism. (Wikipedia) Cardiolipin biosynthesis occurs mainly in the mitochondria, but there also exists an alternative synthesis route for CDP-diacylglycerol that takes place in the endoplasmic reticulum. This second route may supplement this pathway. All membrane-localized enzymes are coloured dark green in the image. First, dihydroxyacetone phosphate (or glycerone phosphate) from glycolysis is used by the cytosolic enzyme glycerol-3-phosphate dehydrogenase [NAD(+)] to synthesize sn-glycerol 3-phosphate. Second, the mitochondrial outer membrane enzyme glycerol-3-phosphate acyltransferase esterifies an acyl-group to the sn-1 position of sn-glycerol 3-phosphate to form 1-acyl-sn-glycerol 3-phosphate (lysophosphatidic acid or LPA). Third, the enzyme 1-acyl-sn-glycerol-3-phosphate acyltransferase converts LPA into phosphatidic acid (PA or 1,2-diacyl-sn-glycerol 3-phosphate) by esterifying an acyl-group to the sn-2 position of the glycerol backbone. PA is then transferred to the inner mitochondrial membrane to continue cardiolipin synthesis. Fourth, magnesium-dependent phosphatidate cytidylyltransferase catalyzes the conversion of PA into CDP-diacylglycerol. Fifth, CDP-diacylglycerol--glycerol-3-phosphate 3-phosphatidyltransferase synthesizes phosphatidylglycerophosphate (PGP). Sixth, phosphatidylglycerophosphatase and protein-tyrosine phosphatase dephosphorylates PGP to form phosphatidylglycerol (PG). Last, cardiolipin synthase catalyzes the synthesis of cardiolipin by transferring a phosphatidyl group from a second CDP-diacylglycerol to PG. It requires a divalent metal cation cofactor. Newly synthesized cardiolipins undergo remodeling, a process carried out by the enzyme tafazzin. A mutated tafazzin gene disrupts this post-synthetic remodeling and causes Barth syndrome (BTHS), an X-linked human disease (PMID: 16973164). BTHS patients seem to lack acyl specificity and consequently, many potential cardiolipin species can exist (PMID: 16226238).

## Reactions and transport
1. NADH + Dihydroxyacetone phosphate + Hydrogen Ion => NAD + Glycerol 3-phosphate; catalyst: Glycerol-3-phosphate dehydrogenase [NAD(+)], cytoplasmic (GPD1)
2. Isotridecanoyl-CoA + Glycerol 3-phosphate => Coenzyme A + LPA(i-13:0/0:0); catalyst: Glycerol-3-phosphate acyltransferase 1, mitochondrial (GPAM)
3. LPA(i-13:0/0:0) + Anteisoheneicosanoyl-CoA => Coenzyme A + PA(i-13:0/a-21:0); catalyst: 1-acyl-sn-glycerol-3-phosphate acyltransferase epsilon (AGPAT5)
4. Cytidine triphosphate + PA(i-13:0/a-21:0) => Pyrophosphate + CDP-DG(i-13:0/a-21:0); catalyst: Phosphatidate cytidylyltransferase 2 (CDS2); EC 2.7.7.41
5. CDP-DG(i-13:0/a-21:0) + Glycerol 3-phosphate => Cytidine monophosphate + PGP(i-13:0/a-21:0); catalyst: CDP-diacylglycerol--glycerol-3-phosphate 3-phosphatidyltransferase, mitochondrial (PGS1); EC 2.7.8.5
6. PGP(i-13:0/a-21:0) + Water => PG(i-13:0/a-21:0) + Phosphate; catalyst: Phosphatidylglycerophosphatase and protein-tyrosine phosphatase 1 (PTPMT1)
7. PG(i-13:0/a-21:0) + CDP-DG(a-21:0/18:2(9Z,11Z)) => Cytidine monophosphate + CL(i-13:0/a-21:0/a-21:0/18:2(9Z,11Z)); catalyst: Cardiolipin synthase (CRLS1)

## Linked pathways
Glycolysis via Dihydroxyacetone phosphate

## Proteins
Phosphatidate cytidylyltransferase 2 (CDS2, O95674); Cardiolipin synthase (CRLS1, Q9UJA2); CDP-diacylglycerol--glycerol-3-phosphate 3-phosphatidyltransferase, mitochondrial (PGS1, Q32NB8); Glycerol-3-phosphate acyltransferase 1, mitochondrial (GPAM, Q9HCL2); Glycerol-3-phosphate dehydrogenase [NAD(+)], cytoplasmic (GPD1, P21695); Phosphatidylglycerophosphatase and protein-tyrosine phosphatase 1 (PTPMT1, Q8WUK0); 1-acyl-sn-glycerol-3-phosphate acyltransferase epsilon (AGPAT5, Q9NUQ2)

## Metabolites
Anteisoheneicosanoyl-CoA; CDP-DG(a-21:0/18:2(9Z,11Z)); CDP-DG(i-13:0/a-21:0); CL(i-13:0/a-21:0/a-21:0/18:2(9Z,11Z)); Coenzyme A; Cytidine monophosphate; Cytidine triphosphate; Dihydroxyacetone phosphate; Glycerol 3-phosphate; Hydrogen Ion; Isotridecanoyl-CoA; LPA(i-13:0/0:0); NAD; NADH; PA(i-13:0/a-21:0); PG(i-13:0/a-21:0); PGP(i-13:0/a-21:0); Phosphate; Pyrophosphate; Water

## References
PMID 16678169, PMID 21173190, PMID 22409430, PMID 18238778, PMID 16460752, PMID 24549054, PMID 7772607, PMID 14702039, PMID 17974005